# Ubiquinone and other terpenoid-quinone biosynthesis - Bacillus sp. 275
KEGG pathway bazs00130
Organism: Bacillus sp. 275 (Prokaryotes > Bacteria > Bacilli > Bacillus)
The steps and any description are KEGG's general ones. This genome's genes are matched to them by orthology.
Class: Metabolism > Metabolism of cofactors and vitamins

Menaquinone biosynthesis, chorismate (+ polyprenyl-PP) => menaquinol (module M00116, complete in this genome):
1) Chorismate <=> Isochorismate (R01717, EC 5.4.4.2). Catalysed by isochorismate synthase: BZ167_14375; menaquinone-specific isochorismate synthase: BZ167_15065.
2) Isochorismate => 2-Succinyl-5-enolpyruvyl-6-hydroxy-3-cyclohexene-1-carboxylate. Isochorismate + 2-Oxoglutarate <=> 2-Succinyl-5-enolpyruvyl-6-hydroxy-3-cyclohexene-1-carboxylate + CO2 (R08165, EC 2.2.1.9). Catalysed by 2-succinyl-5-enolpyruvyl-6-hydroxy-3-cyclohexene-1-carboxylate synthase: BZ167_15070.
3) 2-Succinyl-5-enolpyruvyl-6-hydroxy-3-cyclohexene-1-carboxylate => (1R,6R)-6-Hydroxy-2-succinylcyclohexa-2,4-diene-1-carboxylate. 2-Succinyl-5-enolpyruvyl-6-hydroxy-3-cyclohexene-1-carboxylate <=> (1R,6R)-6-Hydroxy-2-succinylcyclohexa-2,4-diene-1-carboxylate + Pyruvate (R08166, EC 4.2.99.20). Catalysed by 2-succinyl-6-hydroxy-2,4-cyclohexadiene-1-carboxylate synthase: BZ167_15075.
4) (1R,6R)-6-Hydroxy-2-succinylcyclohexa-2,4-diene-1-carboxylate => 2-Succinylbenzoate. 2-Succinylbenzoate + H2O <=> (1R,6R)-6-Hydroxy-2-succinylcyclohexa-2,4-diene-1-carboxylate (R04031, EC 4.2.1.113). Catalysed by o-succinylbenzoate synthase: BZ167_15090.
5) 2-Succinylbenzoate => 2-Succinylbenzoyl-CoA. ATP + 2-Succinylbenzoate + CoA <=> AMP + Diphosphate + 2-Succinylbenzoyl-CoA (R04030, EC 6.2.1.26). Catalysed by o-succinylbenzoate---CoA ligase: BZ167_15085.
6) 2-Succinylbenzoyl-CoA <=> 1,4-Dihydroxy-2-naphthoyl-CoA. 2-Succinylbenzoyl-CoA <=> 1,4-Dihydroxy-2-naphthoyl-CoA + H2O (R07263, EC 4.1.3.36). Catalysed by naphthoate synthase: BZ167_15080.
7) 1,4-Dihydroxy-2-naphthoyl-CoA => 1,4-Dihydroxy-2-naphthoate. 1,4-Dihydroxy-2-naphthoyl-CoA + H2O <=> 1,4-Dihydroxy-2-naphthoate + CoA (R07262, EC 3.1.2.28). Catalysed by 1,4-dihydroxy-2-naphthoyl-CoA hydrolase: BZ167_14530.
8) 1,4-Dihydroxy-2-naphthoate + all-trans-Polyprenyl diphosphate => Demethylmenaquinol. all-trans-Polyprenyl diphosphate + 1,4-Dihydroxy-2-naphthoate <=> Demethylmenaquinol + Diphosphate + CO2 (R10757, EC 2.5.1.74). Catalysed by 1,4-dihydroxy-2-naphthoate polyprenyltransferase: BZ167_10995.
9) Demethylmenaquinol => Menaquinol. Demethylmenaquinol + S-Adenosyl-L-methionine <=> Menaquinol + S-Adenosyl-L-homocysteine (R09736, EC 2.1.1.163). Catalysed by demethylmenaquinone methyltransferase / 2-methoxy-6-polyprenyl-1,4-benzoquinol methylase: BZ167_18655.

Further reactions:
- 2-Methoxy-6-all-trans-polyprenyl-1,4-benzoquinol => 5-Methoxy-2-methyl-3-(all-trans-polyprenyl)benzene-1,4-diol. S-Adenosyl-L-methionine + 2-Methoxy-6-all-trans-polyprenyl-1,4-benzoquinol <=> S-Adenosyl-L-homocysteine + 5-Methoxy-2-methyl-3-(all-trans-polyprenyl)benzene-1,4-diol (R09737, EC 2.1.1.201). Catalysed by demethylmenaquinone methyltransferase / 2-methoxy-6-polyprenyl-1,4-benzoquinol methylase: BZ167_18655.
- 4-Hydroxy-3-polyprenylbenzoate => 2-Polyprenylphenol. 2-Polyprenylphenol + CO2 <=> 4-Hydroxy-3-polyprenylbenzoate (R04985, EC 4.1.1.98). Catalysed by flavin prenyltransferase: BZ167_07815.
- Phylloquinone => Phylloquinol. Phylloquinone + NADH + H+ <=> Phylloquinol + NAD+ (R03816, EC 1.6.5.2). Catalysed by NAD(P)H dehydrogenase (quinone): BZ167_05450; NAD(P)H dehydrogenase (quinone): BZ167_04990.
- Menaquinone => Menaquinol. Menaquinone + H+ + NADH <=> Menaquinol + NAD+ (R02964, EC 1.6.5.2). Catalysed by NAD(P)H dehydrogenase (quinone): BZ167_05450; NAD(P)H dehydrogenase (quinone): BZ167_04990.
- 2-Polyprenyl-6-methoxy-1,4-benzoquinone + S-Adenosyl-L-methionine <=> 2-Polyprenyl-3-methyl-6-methoxy-1,4-benzoquinone + S-Adenosyl-L-homocysteine (R08774). Catalysed by demethylmenaquinone methyltransferase / 2-methoxy-6-polyprenyl-1,4-benzoquinol methylase: BZ167_18655.

Modules complete in this genome:
- Menaquinone biosynthesis, chorismate (+ polyprenyl-PP) => menaquinol (M00116)
